One subsystem of Gut microbiome atlas model msp_0464, a genome-scale metabolic model of [Eubacterium] ramulus 2 (metagenomic species pangenome msp_0464): 7 reactions.
The model file names no subsystems; reactions are grouped by the subsystem or pathway that their identifiers have in BiGG, VMH, KEGG or MetaCyc, so a group may be only a fragment of its pathway.

1. Selenomethionine methanethiol-lyase (deaminating), EC 4.4.1.11
   H2O + Selenomethionine ⇌ NH3 + 2-Oxobutyrate + Methaneselenol  (cytosol)

2. ATP:sulfate adenylyltransferase, EC 2.7.7.4
   ATP + Selenate ⇌ PPi + Adenylylselenate  (cytosol)

3. O-Succinyl-L-homoserine succinate-lyase (adding cysteine), EC 2.5.1.48
   Selenocysteine + O-Succinylhomoserine ⇌ Succinate + H+ + Selenocystathionine  (cytosol)

4. Selenocystathionine L-homocysteine-lyase (deaminating), EC 4.4.1.8
   H2O + Selenocystathionine → NH3 + Pyruvate + Selenohomocysteine  (cytosol)

5. O-Phosphorylhomoserine succinate-lyase (adding cysteine), EC 2.5.1.48
   Selenocysteine + O-Phosphorylhomoserine ⇌ Phosphate + H+ + Selenocystathionine  (cytosol)

6. Hydrogen selenide:NADP+ oxidoreductase, EC 1.8.1.-
   3 NADPH + 3 H+ + Selenite → 3 H2O + 3 NADP + Selenide  (cytosol)

7. ATP:selenide, water phosphotransferase, EC 2.7.9.3
   H2O + ATP + Selenide ⇌ Phosphate + AMP + 2 H+ + Selenophosphate  (cytosol)

Subsystem: Selenocompound metabolism